Lactobacillus reuteri strain 609d (Tjmoutinho/Lactobacillus): Atrazine degradation
Organism: Limosilactobacillus reuteri
4 reactions and 3 genes.
The model file names no subsystems; reactions are grouped by the subsystem or pathway that their identifiers have in BiGG, VMH, KEGG or MetaCyc, so a group may be only a fragment of its pathway.

reaction | equation | compartment | EC | gene rule | PMID
rxn04779 | H2O + H+ + Cyromazine <=> NH3 + N-Cyclopropylammeline | cytosol | 3.5.4.- | 1598_._319_._peg_._2054 | -
rxn04780 | H2O + H+ + N-Cyclopropylammeline <=> NH3 + N-Cyclopropylammelide | cytosol | 3.5.4.- | 1598_._319_._peg_._2054 | -
rxn04781 | H2O + H+ + N-Cyclopropylammelide <=> Cyanuric acid + Cyclopropylamine | cytosol | 3.5.4.- | 1598_._319_._peg_._2054 | -
biuret amidohydrolase | H2O + Biuret <=> NH3 + Allophanate | cytosol | 3.5.1.84 | 1598_._319_._peg_._1782 or 1598_._319_._peg_._2040 | -